De Novo Triacylglycerol Biosynthesis TG(22:2(13Z,16Z)/22:5(7Z,10Z,13Z,16Z,19Z)/18:4(6Z,9Z,12Z,15Z)) (SMP0173740)

Organism: Rattus norvegicus
Category: Metabolite Pathway / Metabolic
Propagated by homology from SMP0025205

Summary
A triglyceride (TG, triacylglycerol, TAG, or triacylglyceride) is an ester derived from glycerol and three fatty acids. Triglycerides are the main constituents of body fat in humans and other animals, as well as vegetable fat. They are also present in the blood to enable the bidirectional transference of adipose fat and blood glucose from the liver, and are a major component of human skin oils. (Wikipedia) De novo biosynthesis of triglycerides is also known as the phosphatidic acid pathway, and it is mainly associated with the liver and adipose tissue. All membrane-localized enzymes are coloured dark green in the image. First, dihydroxyacetone phosphate (or glycerone phosphate) from glycolysis is used by the cytosolic enzyme glycerol-3-phosphate dehydrogenase [NAD(+)] to synthesize sn-glycerol 3-phosphate. Second, the mitochondrial outer membrane enzyme glycerol-3-phosphate acyltransferase esterifies an acyl-group to the sn-1 position of sn-glycerol 3-phosphate to form 1-acyl-sn-glycerol 3-phosphate (lysophosphatidic acid or LPA). The next three steps are localized to the endoplasmic reticulum membrane. The enzyme 1-acyl-sn-glycerol-3-phosphate acyltransferase converts LPA into phosphatidic acid (1,2-diacyl-sn-glycerol 3-phosphate) by esterifying an acyl-group to the sn-2 position of the glycerol backbone. Next, magnesium-dependent phosphatidate phosphatase catalyzes the conversion of phosphatidic acid into diacylglycerol. Last, the enzyme diacylglycerol O-acyltransferase synthesizes triacylglycerol from diacylglycerol and a fatty acyl-CoA.

Proteins
Glycerol-3-phosphate dehydrogenase [NAD(+)], cytoplasmic (Gpd1, Q5I0F4)

Metabolites
Clupanodonoyl-CoA; Coenzyme A; DG(22:2(13Z,16Z)/22:5(7Z,10Z,13Z,16Z,19Z)/0:0); Dihydroxyacetone phosphate; Docosadienoyl-CoA; Glycerol 3-phosphate; Hydrogen Ion; LysoPA(22:2(13Z,16Z)/0:0); NAD; NADH; PA(22:2(13Z,16Z)/22:5(7Z,10Z,13Z,16Z,19Z)); Phosphate; Stearidonoyl-CoA; TG(22:2(13Z,16Z)/22:5(7Z,10Z,13Z,16Z,19Z)/18:4(6Z,9Z,12Z,15Z)); Water

Reactions among these elements
1. Dihydroxyacetone phosphate + NADH => Glycerol 3-phosphate + NAD; catalysed by Glycerol-3-phosphate dehydrogenase [NAD(+)], cytoplasmic
2. Docosadienoyl-CoA + Glycerol 3-phosphate => Coenzyme A + LysoPA(22:2(13Z,16Z)/0:0); catalysed by Glycerol-3-phosphate acyltransferase (Gpat2)
3. LysoPA(22:2(13Z,16Z)/0:0) + Clupanodonoyl-CoA => Coenzyme A + PA(22:2(13Z,16Z)/22:5(7Z,10Z,13Z,16Z,19Z)); catalysed by 1-Acyl-sn-glycerol-3-phosphate acyltransferase
4. PA(22:2(13Z,16Z)/22:5(7Z,10Z,13Z,16Z,19Z)) + Water => DG(22:2(13Z,16Z)/22:5(7Z,10Z,13Z,16Z,19Z)/0:0) + Phosphate; catalysed by Phosphatidate phosphatase
5. DG(22:2(13Z,16Z)/22:5(7Z,10Z,13Z,16Z,19Z)/0:0) + Stearidonoyl-CoA => TG(22:2(13Z,16Z)/22:5(7Z,10Z,13Z,16Z,19Z)/18:4(6Z,9Z,12Z,15Z)) + Coenzyme A; catalysed by Diacylglycerol O-acyltransferase

References
PMID 15057822, PMID 22673903